# Lysosome - Actinoplanes sp. OR16
KEGG pathway acte04142
Organism: Actinoplanes sp. OR16 (Prokaryotes > Bacteria > Actinomycetota > Actinoplanes)
Projected from a reference pathway through KEGG orthologs, so not all of it need apply to this organism.
Only part of this genome's gene assignments is listed here.
Class: Cellular Processes > Transport and catabolism

Genes
srfJ (ACTI_29040): glucosylceramidase [K01201; EC 3.2.1.45]
ACTI_02680: beta-N-acetylhexosaminidase [K12373; EC 3.2.1.52]
ACTI_18520: beta-N-acetylhexosaminidase [K12373; EC 3.2.1.52]
ACTI_30870: beta-N-acetylhexosaminidase [K12373; EC 3.2.1.52]
